One subsystem of Leptolyngbya_sp.O-77 (paromita98/RECONSTRUCTION-OF-GENOME-SCALE-METABOLIC-MODEL), a genome-scale metabolic model of an organism or community that the file does not name: 9 reactions and 8 genes.

1. ATP phosphohydrolase (disaccharide-importing), EC 3.6.3.18, 7.5.2.2
   H2O [cytosol] + ATP [cytosol] + LACT [extracellular space] => Phosphate [cytosol] + H+ [cytosol] + ADP [cytosol] + LACT [cytosol]
   Genes: NZ_AP017367_1_1981492_1980431 or NZ_AP017367_1_3693095_3691974 or NZ_AP017367_1_3910563_3909442 or NZ_AP017367_1_3961255_3962202 or NZ_AP017367_1_734345_735571

2. Lactose galactohydrolase, EC 3.2.1.23
   H2O + LACT => D-Glucose + Galactose  (cytosol)
   Genes: NZ_AP017367_1_1322007_1323359
   KEGG R01100, R06114; MetaNetX MNXR101000

3. Lactose galactohydrolase, EC 3.2.1.23
   H2O + LACT => Galactose + ALPHA-D-GLUCOSE  (cytosol)
   Genes: NZ_AP017367_1_1322007_1323359

4. ATP phosphohydrolase (disaccharide-importing), EC 3.6.3.18, 7.5.2.2
   H2O [cytosol] + ATP [cytosol] + Amylotriose [extracellular space] => Phosphate [cytosol] + H+ [cytosol] + ADP [cytosol] + Amylotriose [cytosol]
   Genes: NZ_AP017367_1_1073105_1074094 or NZ_AP017367_1_1981492_1980431 or NZ_AP017367_1_3693095_3691974 or NZ_AP017367_1_3910563_3909442 or NZ_AP017367_1_3961255_3962202 or NZ_AP017367_1_734345_735571
   MetaNetX MNXR101358

5. ATP phosphohydrolase (disaccharide-importing), EC 3.6.3.18
   H2O [cytosol] + ATP [cytosol] + Maltoheptaose [extracellular space] => Phosphate [cytosol] + H+ [cytosol] + ADP [cytosol] + Maltoheptaose [cytosol]
   Genes: NZ_AP017367_1_1981492_1980431 or NZ_AP017367_1_3693095_3691974 or NZ_AP017367_1_3910563_3909442 or NZ_AP017367_1_3961255_3962202 or NZ_AP017367_1_734345_735571

6. ATP phosphohydrolase (disaccharide-importing), EC 3.6.3.18
   H2O [cytosol] + ATP [cytosol] + TRHL [extracellular space] => Phosphate [cytosol] + H+ [cytosol] + ADP [cytosol] + TRHL [cytosol]
   Genes: NZ_AP017367_1_1981492_1980431 or NZ_AP017367_1_1985410_1984316 or NZ_AP017367_1_3693095_3691974 or NZ_AP017367_1_3910563_3909442 or NZ_AP017367_1_3961255_3962202 or NZ_AP017367_1_734345_735571

7. ATP phosphohydrolase (disaccharide-importing), EC 3.6.3.18
   H2O [cytosol] + ATP [cytosol] + Stachyose [extracellular space] => Phosphate [cytosol] + H+ [cytosol] + ADP [cytosol] + Stachyose [cytosol]
   Genes: NZ_AP017367_1_1981492_1980431 or NZ_AP017367_1_3693095_3691974 or NZ_AP017367_1_3910563_3909442 or NZ_AP017367_1_3961255_3962202 or NZ_AP017367_1_734345_735571

8. ATP phosphohydrolase (lbeta-lactose importing), EC 3.6.3.18, 7.5.2.2
   H2O [cytosol] + ATP [cytosol] + beta-Lactose [extracellular space] => Phosphate [cytosol] + H+ [cytosol] + ADP [cytosol] + beta-Lactose [cytosol]
   Genes: NZ_AP017367_1_1981492_1980431 or NZ_AP017367_1_3693095_3691974 or NZ_AP017367_1_3910563_3909442 or NZ_AP017367_1_3961255_3962202 or NZ_AP017367_1_734345_735571

9. Lacto-N-biose ABC transporter, EC 3.6.3.18, 7.5.2.2
   H2O [cytosol] + ATP [cytosol] + Lacto-N-biose [extracellular space] => Phosphate [cytosol] + H+ [cytosol] + ADP [cytosol] + Lacto-N-biose [cytosol]
   Genes: NZ_AP017367_1_1981492_1980431 or NZ_AP017367_1_3693095_3691974 or NZ_AP017367_1_3910563_3909442 or NZ_AP017367_1_3961255_3962202 or NZ_AP017367_1_734345_735571

Genes: NZ_AP017367_1_1322007_1323359, NZ_AP017367_1_1981492_1980431, NZ_AP017367_1_3693095_3691974, NZ_AP017367_1_3910563_3909442, NZ_AP017367_1_3961255_3962202, NZ_AP017367_1_734345_735571, NZ_AP017367_1_1073105_1074094, NZ_AP017367_1_1985410_1984316

Subsystem: LNT-DEGRADATION